Glycolysis / Gluconeogenesis - Streptococcus suis ST3 (serotype 3)
KEGG pathway sst00010
Organism: Streptococcus suis ST3 (serotype 3) (Prokaryotes > Bacteria > Bacilli > Streptococcus)
Genes are placed on KEGG's reference pathway by orthology. The organism may not use every step.
Class: Metabolism > Carbohydrate metabolism

## Glycolysis (Embden-Meyerhof pathway), glucose => pyruvate (module M00001, complete in this genome)
1. alpha-D-Glucose => alpha-D-Glucose 6-phosphate. ATP + alpha-D-Glucose <=> ADP + alpha-D-Glucose 6-phosphate (R01786, EC 2.7.1.2). Catalysed by glucokinase: SSUST3_0967.
2. alpha-D-Glucose 6-phosphate <=> D-Fructose 6-phosphate (R13199, EC 5.3.1.9). Catalysed by glucose-6-phosphate isomerase: pgi (SSUST3_1895).
3. D-Fructose 6-phosphate => D-Fructose 1,6-bisphosphate. ATP + D-Fructose 6-phosphate <=> ADP + D-Fructose 1,6-bisphosphate (R00756, EC 2.7.1.11). Catalysed by 6-phosphofructokinase 1: pfk (SSUST3_1282).
4. D-Fructose 1,6-bisphosphate <=> Glycerone phosphate + D-Glyceraldehyde 3-phosphate (R01068, EC 4.1.2.13). Catalysed by fructose-bisphosphate aldolase, class II: SSUST3_0347.
5. Glycerone phosphate <=> D-Glyceraldehyde 3-phosphate. D-Glyceraldehyde 3-phosphate <=> Glycerone phosphate (R01015, EC 5.3.1.1). Catalysed by triosephosphate isomerase (TIM): tpiA (SSUST3_0558).
6. D-Glyceraldehyde 3-phosphate <=> 3-Phospho-D-glyceroyl phosphate. D-Glyceraldehyde 3-phosphate + Orthophosphate + NAD+ <=> 3-Phospho-D-glyceroyl phosphate + NADH + H+ (R01061, EC 1.2.1.12). Catalysed by glyceraldehyde 3-phosphate dehydrogenase (phosphorylating): plr (SSUST3_0163).
7. 3-Phospho-D-glyceroyl phosphate <=> 3-Phospho-D-glycerate. ATP + 3-Phospho-D-glycerate <=> ADP + 3-Phospho-D-glyceroyl phosphate (R01512, EC 2.7.2.3). Catalysed by phosphoglycerate kinase: pgk (SSUST3_0165).
8. 3-Phospho-D-glycerate <=> 2-Phospho-D-glycerate. 2-Phospho-D-glycerate <=> 3-Phospho-D-glycerate (R01518, EC 5.4.2.11). Catalysed by 2,3-bisphosphoglycerate-dependent phosphoglycerate mutase: gpmA (SSUST3_1485).
9. 2-Phospho-D-glycerate <=> Phosphoenolpyruvate. 2-Phospho-D-glycerate <=> Phosphoenolpyruvate + H2O (R00658, EC 4.2.1.11). Catalysed by enolase 1/2/3: eno (SSUST3_1361).
10. Phosphoenolpyruvate => Pyruvate. ATP + Pyruvate <=> ADP + Phosphoenolpyruvate (R00200, EC 2.7.1.40). Catalysed by pyruvate kinase: SSUST3_1281.

## Pyruvate oxidation, pyruvate => acetyl-CoA (module M00307, complete in this genome)
1. Pyruvate + Thiamin diphosphate => 2-(alpha-Hydroxyethyl)thiamine diphosphate. Pyruvate + Thiamin diphosphate <=> 2-(alpha-Hydroxyethyl)thiamine diphosphate + CO2 (R00014, EC 1.2.4.1). Catalysed by pyruvate dehydrogenase E1 component subunit alpha: pdhA (SSUST3_1691); pyruvate dehydrogenase E1 component subunit beta: SSUST3_1690.
2. 2-(alpha-Hydroxyethyl)thiamine diphosphate + Enzyme N6-(lipoyl)lysine <=> [Dihydrolipoyllysine-residue acetyltransferase] S-acetyldihydrolipoyllysine + Thiamin diphosphate (R03270, EC 1.2.4.1). Catalysed by pyruvate dehydrogenase E1 component subunit alpha: pdhA; pyruvate dehydrogenase E1 component subunit beta: SSUST3_1690.
3. [Dihydrolipoyllysine-residue acetyltransferase] S-acetyldihydrolipoyllysine <=> Acetyl-CoA + Enzyme N6-(dihydrolipoyl)lysine. Acetyl-CoA + Enzyme N6-(dihydrolipoyl)lysine <=> CoA + [Dihydrolipoyllysine-residue acetyltransferase] S-acetyldihydrolipoyllysine (R02569, EC 2.3.1.12). Catalysed by pyruvate dehydrogenase E2 component (dihydrolipoyllysine-residue acetyltransferase): SSUST3_1689.
  Alternative to steps 1-3: Pyruvate => Acetyl-CoA. Pyruvate + CoA + NAD+ <=> Acetyl-CoA + CO2 + NADH + H+ (R00209, EC 1.2.1.104). Catalysed by pyruvate dehydrogenase E1 component subunit alpha: pdhA; pyruvate dehydrogenase E1 component subunit beta: SSUST3_1690; dihydrolipoyl dehydrogenase: acoL (SSUST3_1688); pyruvate dehydrogenase E2 component (dihydrolipoyllysine-residue acetyltransferase): SSUST3_1689.
4. Enzyme N6-(dihydrolipoyl)lysine <=> Enzyme N6-(lipoyl)lysine. Enzyme N6-(dihydrolipoyl)lysine + NAD+ <=> Enzyme N6-(lipoyl)lysine + NADH + H+ (R07618, EC 1.8.1.4). Catalysed by dihydrolipoyl dehydrogenase: acoL.

## Further reactions
  alpha-D-Glucose <=> beta-D-Glucose (R01602, EC 5.1.3.3). Catalysed by aldose 1-epimerase: SSUST3_0477.
  beta-D-Glucose => beta-D-Glucose 6-phosphate. ATP + beta-D-Glucose <=> ADP + beta-D-Glucose 6-phosphate (R01600, EC 2.7.1.2). Catalysed by glucokinase: SSUST3_0967.
  alpha-D-Glucose 6-phosphate <=> beta-D-Glucose 6-phosphate (R02739, EC 5.3.1.9). Catalysed by glucose-6-phosphate isomerase: pgi.
  alpha-D-Glucose 6-phosphate <=> beta-D-Fructose 6-phosphate (R02740, EC 5.3.1.9). Catalysed by glucose-6-phosphate isomerase: pgi.
  (S)-Lactate <=> Pyruvate. (S)-Lactate + NAD+ <=> Pyruvate + NADH + H+ (R00703, EC 1.1.1.27). Catalysed by L-lactate dehydrogenase: ldh (SSUST3_1103).
  Ethanol <=> Acetaldehyde. Ethanol + NAD+ <=> Acetaldehyde + NADH + H+ (R00754, EC 1.1.1.1). Catalysed by acetaldehyde dehydrogenase / alcohol dehydrogenase: SSUST3_0284; alcohol dehydrogenase, propanol-preferring: adhP (SSUST3_0283).
  D-Glucose 1-phosphate <=> alpha-D-Glucose 6-phosphate (R00959, EC 5.4.2.2). Catalysed by phosphoglucomutase: SSUST3_0849.
  D-Glucose => alpha-D-Glucose 6-phosphate. Protein N(pi)-phospho-L-histidine + D-Glucose <=> Protein histidine + alpha-D-Glucose 6-phosphate (R02738, EC 2.7.1.199). Catalysed by glucose PTS system EIICB or EIICBA component: SSUST3_0582.
  Salicin 6-phosphate => beta-D-Glucose 6-phosphate. Salicin 6-phosphate + H2O <=> Salicyl alcohol + beta-D-Glucose 6-phosphate (R05134, EC 3.2.1.86). Catalysed by 6-phospho-beta-glucosidase: SSUST3_1921; 6-phospho-beta-glucosidase: SSUST3_0188, SSUST3_1349, SSUST3_1669, SSUST3_1672, SSUST3_1680, SSUST3_1682, SSUST3_1920.
  Arbutin 6-phosphate => beta-D-Glucose 6-phosphate. Arbutin 6-phosphate + H2O <=> Hydroquinone + beta-D-Glucose 6-phosphate (R05133, EC 3.2.1.86). Catalysed by 6-phospho-beta-glucosidase: SSUST3_1921; 6-phospho-beta-glucosidase: SSUST3_0188, SSUST3_1349, SSUST3_1669, SSUST3_1672, SSUST3_1680, SSUST3_1682, SSUST3_1920.

## Modules complete in this genome
  Glycolysis, core module involving three-carbon compounds (M00002)
  Glycolysis (Embden-Meyerhof pathway), glucose => pyruvate (M00001)
  Pyruvate oxidation, pyruvate => acetyl-CoA (M00307)
